A KEGG organism pathway
Organism: Thermoanaerobacterium thermosaccharolyticum M0795 (Prokaryotes > Bacteria > Clostridia > Thermoanaerobacterium)
Derived from the reference map by orthology, which does not show that the pathway is active here.

Interactions and regulation (reference wiring, genes placed by orthology):
- Orthophosphate is linked to Thethe_01763 [phoR] (relation type not given).
- Thethe_01763 [phoR] activates Thethe_01764 [phoB1] by phosphorylation.
- Thethe_02620 [cssS] activates Thethe_02621 [cssR] by phosphorylation.
- Thethe_02621 [cssR] induces expression of Thethe_00674 [degP]/Thethe_01965 [degP]/Thethe_00180 [degP].
- Thethe_01805 [degS] activates Thethe_01804 [degU] by phosphorylation.
- Thethe_02716 [vicK] activates Thethe_02717 [vicR] by phosphorylation.
- Thethe_00722 [atoC] induces expression of Thethe_01663 [ACAT].
- Thethe_02045 [rpoN] induces expression of Thethe_01245 [pilA].
- The complex of Thethe_01397 [cheA] + Thethe_02313 [mcp]/Thethe_02551 [mcp]/Thethe_02740 [mcp] + Thethe_01396 [cheW]/Thethe_01539 [cheW] activates Thethe_01407 [cheY] by phosphorylation.
- Thethe_01330 [cheR] activates Thethe_02313 [mcp]/Thethe_02551 [mcp]/Thethe_02740 [mcp] by methylation.
- Thethe_01628 [arlS] activates Thethe_01629 [arlR] by phosphorylation.
- Thethe_01870 [nisK] activates Thethe_01871 [nisR] by phosphorylation.
- Thethe_01871 [nisR] induces expression of Thethe_01870 [nisK], Thethe_01871 [nisR], Thethe_01874 [nisF], Thethe_01873 [nisE] and Thethe_01872 [nisG].
- Thethe_00312 [kinA] activates Thethe_02594 [spo0F] by phosphorylation.
- Thethe_00721 [kinE] activates Thethe_02594 [spo0F] and Thethe_01285 [spo0A] by phosphorylation.
- Thethe_00946 [yesM] activates Thethe_02429 [yesN]/Thethe_02132 [yesN]/Thethe_00945 [yesN] by phosphorylation.
- Thethe_02271 [flgM] inhibits Thethe_01393 [fliA].

Genes:
- Thethe_01763: PAS domain S-box [K07636; EC 2.7.13.3]
- Thethe_01764: response regulator with CheY-like receiver domain and winged-helix DNA-binding domain [K07658]
- Thethe_01762: phosphate ABC transporter substrate-binding protein, PhoT family [K02040]
- Thethe_02620: signal transduction histidine kinase [K07650; EC 2.7.13.3]
- Thethe_02621: response regulator with CheY-like receiver domain and winged-helix DNA-binding domain [K07770]
- Thethe_00674: trypsin-like serine protease with C-terminal PDZ domain [K04771; EC 3.4.21.107]
- Thethe_01965: trypsin-like serine protease with C-terminal PDZ domain [K04771; EC 3.4.21.107]
- Thethe_00180: trypsin-like serine protease with C-terminal PDZ domain [K04771; EC 3.4.21.107]
- Thethe_02264: flagellin/flagellar hook associated protein [K02406]
- Thethe_01393: RNA polymerase, sigma 28 subunit, SigD/FliA/WhiG [K02405]
- Thethe_02228: flagellar motor component [K02556]
- Thethe_01968: response regulator with CheY-like receiver domain and winged-helix DNA-binding domain [K07775]
- Thethe_02716: signal transduction histidine kinase [K07652; EC 2.7.13.3]
- Thethe_02717: response regulator with CheY-like receiver domain and winged-helix DNA-binding domain [K07668]
- Thethe_00001: chromosomal replication initiator protein DnaA [K02313]
- Thethe_01628: signal transduction histidine kinase [K18940; EC 2.7.13.3]
- Thethe_01629: response regulator with CheY-like receiver domain and winged-helix DNA-binding domain [K18941]
- Thethe_01870: histidine kinase,HAMP domain-containing protein,histidine kinase [K20487; EC 2.7.13.3]
- Thethe_01871: response regulator with CheY-like receiver domain and winged-helix DNA-binding domain [K20488]
- Thethe_01874: gallidermin-class lantibiotic protection ABC transporter, ATP-binding subunit [K20490]
- Thethe_01873: lantibiotic protection ABC transporter permease subunit, MutE/EpiE family [K20491]
- Thethe_01872: lantibiotic protection ABC transporter permease subunit, MutG family [K20492]
- Thethe_00312: signal transduction histidine kinase, nitrogen specific [K02491; EC 2.7.13.3]
- Thethe_00721: signal transduction histidine kinase, nitrogen specific [K13533; EC 2.7.13.3]
- Thethe_02594: response regulator with CheY-like receiver, AAA-type ATPase, and DNA-binding domains [K02490]
- Thethe_01285: sporulation transcription factor Spo0A [K07699]
- Thethe_00344: malic enzyme [K00027; EC 1.1.1.38]
- Thethe_02265: carbon storage regulator CsrA [K03563]
- Thethe_01805: histidine kinase [K07777; EC 2.7.13.3]
- Thethe_01804: response regulator containing a CheY-like receiver domain and an HTH DNA-binding domain [K07692]
- Thethe_02803: Flp pilus assembly protein CpaB [K02279]
- Thethe_02820: Flp pilus assembly protein CpaB [K02279]
- Thethe_02800: Flp pilus assembly protein, ATPase CpaF [K02283; EC 7.4.2.8]
- Thethe_02817: Flp pilus assembly protein, ATPase CpaF [K02283; EC 7.4.2.8]
- Thethe_02801: Flp pilus assembly protein TadB [K12510]
- Thethe_02815: hypothetical protein [K12511]
- Thethe_01829: nitrogen regulatory protein PII [K04751]
- Thethe_01015: glutamine synthetase, type I [K01915; EC 6.3.1.2]
- Thethe_01165: glutamine synthetase [K01915; EC 6.3.1.2]
- Thethe_00722: response regulator with CheY-like receiver, AAA-type ATPase, and DNA-binding domains [K07714]
- Thethe_01663: acetyl-CoA acetyltransferase [K00626; EC 2.3.1.9]
- Thethe_02045: RNA polymerase, sigma 54 subunit, RpoN/SigL [K03092]
- Thethe_01245: prepilin-type N-terminal cleavage/methylation domain-containing protein [K02650]
- Thethe_01330: methylase of chemotaxis methyl-accepting protein [K00575; EC 2.1.1.80]
- Thethe_02313: methyl-accepting chemotaxis protein [K03406]
- Thethe_02551: methyl-accepting chemotaxis protein [K03406]
- Thethe_02740: methyl-accepting chemotaxis protein [K03406]
- Thethe_01396: chemotaxis signal transduction protein [K03408]
- Thethe_01539: chemotaxis signal transduction protein [K03408]
- Thethe_01397: chemotaxis protein histidine kinase-like protein [K03407; EC 2.7.13.3]
- Thethe_01407: response regulator with CheY-like receiver, AAA-type ATPase, and DNA-binding domains [K03413]
- Thethe_02747: cAMP-binding protein [K10914]
- Thethe_00946: putative signal transduction protein with a C-terminal ATPase domain [K07718; EC 2.7.13.3]
- Thethe_02429: response regulator containing CheY-like receiver domain and AraC-type DNA-binding domain [K07720]
- Thethe_02132: response regulator containing CheY-like receiver domain and AraC-type DNA-binding domain [K07720]
- Thethe_00945: response regulator containing CheY-like receiver domain and AraC-type DNA-binding domain [K07720]
- Thethe_02578: UDP-N-acetylglucosamine 2-epimerase [K01791; EC 5.1.3.14]
- Thethe_02271: flagellar biosynthesis anti-sigma factor FlgM [K02398]

This pathway is Two-component system - Thermoanaerobacterium thermosaccharolyticum M0795.
KEGG pathway tto02020
Class: Environmental Information Processing > Signal transduction
